One subsystem of AGORA2 Enterococcus faecium UAA714, a genome-scale metabolic model of Enterococcus faecium UAA714, version 2.01: 5 reactions and 6 genes.

1. hydroxymethylpyrimidine kinase (ATP), EC 2.7.1.49
   4-Amino-5-hydroxymethyl-2-methylpyrimidine + ATP -> 4-Amino-2-methyl-5-phosphomethylpyrimidine + ADP + H+  (cytosol)
   Genes: SIW_RS05050

2. phosphomethylpyrimidine kinase, EC 2.7.4.7
   4-Amino-2-methyl-5-phosphomethylpyrimidine + ATP -> 2-Methyl-4-amino-5-hydroxymethylpyrimidine diphosphate + ADP  (cytosol)
   Genes: 1157453.3.1089_18.peg

3. tRNA uracil 4-sulfurtransferase
   Adenylyl-[ThiS protein] + S-sulfanylcysteine-[IscS protein] + NADPH <-> AMP + HS-[IscS protein] + NADP+ + Thiocarboxy-[ThiS protein]  (cytosol)
   Genes: 1157453.3.822_15.peg

4. thiazole phosphate synthesis
   ATP + L-cysteine + 1-deoxy-D-xylulose 5-phosphate + L-tyrosine -> 4-Hydroxy-benzyl alcohol + 4-Methyl-5-(2-phosphoethyl)-thiazole + L-alanine + AMP + CO2 + H2O + H+ + Diphosphate  (cytosol)
   Genes: unknown genes and (SIW_RS13320 or SIW_RS15840) and unknown genes

5. Thiamin Pyrophosphokinase (Ec 2.7.6.2)
   ATP + Thiamin -> AMP + H+ + Thiamine diphosphate  (cytosol)
   Genes: SIW_RS11430

Subsystem: Thiamine metabolism